Serotonin and melatonin biosynthesis in Homo sapiens
Subsystem of MCF7_ecModel (SysBioChalmers/EnzymeConstrained_humanModels), a genome-scale metabolic model of Homo sapiens. It holds 3 reactions and 4 genes.

- O2 + tetrahydrobiopterin + tryptophan → pmet_HMR_4537 in the cytosol. (arm), encoded by TPH1 or TPH2.
- 6-hydroxymelatonin + H+ → pmet_HMR_4548 in the cytosol. (arm), encoded by CYP1B1 or CYP1A1.
- hydroxide + melatonin → pmet_HMR_4548_REV in the cytosol. (reversible) (arm), encoded by CYP1B1 or CYP1A1.